Phenylalanine metabolism in Acinetobacter baumannii ABNIH23
Subsystem of AGORA2 Acinetobacter baumannii ABNIH23, a genome-scale metabolic model of Acinetobacter baumannii ABNIH23, version 2.01. It holds 18 reactions and 26 genes.

reaction | equation | compartment | EC | gene rule | PMID
3-deoxy-D-arabino-heptulosonate 7-phosphate synthetase | D-Erythrose 4-phosphate + H2O + Phosphoenolpyruvate => 2-Dehydro-3-deoxy-D-arabino-heptonate 7-phosphate + phosphate | cytosol | 4.1.2.15 | unknown gene and (ABNIH23_RS29000 or ABNIH23_RS29910) and unknown gene | -
3-dehydroquinate synthase | 2-Dehydro-3-deoxy-D-arabino-heptonate 7-phosphate => 3-Dehydroquinate + phosphate | cytosol | 4.2.3.4 | ABNIH23_RS30355 | -
3-dehydroquinate dehydratase, irreversible | 3-Dehydroquinate => 3-Dehydroshikimate + H2O | cytosol | 4.2.1.10 | ABNIH23_RS35235 or ABNIH23_RS30140 | -
3-Dehydroshikimate hydro-lyase | 3-Dehydroshikimate => Protocatechuate + H2O | cytosol | 4.2.1.118 | ABNIH23_RS35240 | -
shikimate dehydrogenase | 3-Dehydroshikimate + H+ + NADPH <=> NADP+ + Shikimate | cytosol | 1.1.1.25 | ABNIH23_RS22280 | -
shikimate kinase | ATP + Shikimate => ADP + H+ + Shikimate 5-phosphate | cytosol | 2.7.1.71 | 1094487.3.1996_1.peg | -
3-phosphoshikimate 1-carboxyvinyltransferase | Phosphoenolpyruvate + Shikimate 5-phosphate <=> 5-O-(1-Carboxyvinyl)-3-phosphoshikimate + phosphate | cytosol | 2.5.1.19 | 1094487.3.780_23_6.peg | -
chorismate synthase | 5-O-(1-Carboxyvinyl)-3-phosphoshikimate => chorismate + phosphate | cytosol | 4.2.3.5 | 1094487.3.3105_9.peg | -
chorismate mutase | chorismate => Prephenate | cytosol | 5.4.99.5 | 1094487.3.779_10_13.peg | -
L-arogenate:2-oxoglutarate aminotransferase | L-Arogenate + Oxaloacetate <=> L-aspartate + Prephenate | cytosol | 2.6.1.57 | 1094487.3.1031_21.peg or 1094487.3.1375_21.peg or 1094487.3.1614_21.peg or 1094487.3.1629_21.peg or 1094487.3.1630_21.peg or 1094487.3.1937_21.peg or 1094487.3.2484_16.peg or 1094487.3.3440_20.peg or 1094487.3.3590_21.peg or 1094487.3.760_21.peg | -
prephenate dehydratase | H+ + Prephenate => CO2 + H2O + keto-phenylpyruvate | cytosol | 4.2.1.51 | 1094487.3.779_10_13.peg | -
Phenylalanine Transaminase | 2-Oxoglutarate + L-phenylalanine <=> L-glutamate + keto-phenylpyruvate | cytosol | 2.6.1.1, 2.6.1.42, 2.6.1.5, 2.6.1.57, 2.6.1.58, 2.6.1.9 | 1094487.3.1031_21.peg or 1094487.3.1375_21.peg or 1094487.3.1614_21.peg or 1094487.3.1629_21.peg or 1094487.3.1630_21.peg or 1094487.3.1937_21.peg or 1094487.3.2484_16.peg or 1094487.3.3440_20.peg or 1094487.3.3590_21.peg or 1094487.3.760_21.peg | -
Phenylpyruvate:Oxygen Oxidoreductase (Hydroxylating, Decarboxylating) | O2 + keto-phenylpyruvate => 2-Hydroxyphenylacetate + CO2 | cytosol | 1.13.11.27 | ABNIH23_RS27200 | -
Quinate:pyrroloquinoline-quinone 5-oxidoreductase | Pyrroloquinoline-quinone + Quinate => 3-Dehydroquinate + Reduced pyrroloquinoline-quinone | cytosol | 1.1.99.25 | ABNIH23_RS38910 or ABNIH23_RS35250 | -
Phenylacetaldehyde:NAD+ Oxidoreductase Phenylalanine Metabolism Styrene Degradation | H2O + NAD+ + phenylacetaldehyde => 2 H+ + NADH + phenylacetate | cytosol | 1.2.1.5 | ABNIH23_RS25420 | -
Phenylacetate Coenzyme A Ligase | ATP + CoA + phenylacetate => AMP + phenylacetyl-CoA(4-) + Diphosphate | cytosol | 6.2.1.30 | ABNIH23_RS30855 | -
predicted multicomponent oxygenase/reductase subunit for phenylacetic acid degradation | H2O + O2 + phenylacetyl-CoA(4-) => cis-dihydrodiol derivative of phenylacetyl-CoA | cytosol | 1.14.13.149 | - | -
Beta-ketoadipyl-CoA thiolase | CoA + cis-dihydrodiol derivative of phenylacetyl-CoA + H2O => Acetyl-CoA + 3-hydroxyadipyl-CoA | cytosol | 2.3.1.16 | - | -